2-Oxocarboxylic acid metabolism - Ferroplasma sp. BR_04
KEGG pathway feo01210
Organism: Ferroplasma sp. BR_04 (Prokaryotes > Archaea > Thermoplasmatota > Thermoplasmatales)
Genes are placed on KEGG's reference pathway by orthology. The organism may not use every step.
Only part of this genome's gene assignments is listed here.
Class: Pathway map

## Reactions
  2-Oxoglutarate => Succinyl-CoA. 2-Oxoglutarate + CoA + NAD+ <=> Succinyl-CoA + CO2 + NADH + H+ (R08549, EC 1.2.1.105). Catalysed by dihydrolipoyl dehydrogenase: lpdA (RE471_01085).
  2-Oxoadipate => Glutaryl-CoA. 2-Oxoadipate + CoA + NAD+ <=> Glutaryl-CoA + CO2 + NADH + H+ (R01933, EC 1.2.1.-). Catalysed by dihydrolipoyl dehydrogenase: lpdA.
  Pyruvate => Acetyl-CoA. Pyruvate + CoA + NAD+ <=> Acetyl-CoA + CO2 + NADH + H+ (R00209, EC 1.2.1.104). Catalysed by dihydrolipoyl dehydrogenase: lpdA.
  3-Methyl-2-oxobutanoic acid => 2-Methylpropanoyl-CoA. 3-Methyl-2-oxobutanoic acid + CoA + NAD+ <=> 2-Methylpropanoyl-CoA + CO2 + NADH + H+ (R01210, EC 1.2.1.25). Catalysed by dihydrolipoyl dehydrogenase: lpdA.
  (S)-3-Methyl-2-oxopentanoic acid => (S)-2-Methylbutanoyl-CoA. (S)-3-Methyl-2-oxopentanoic acid + CoA + NAD+ <=> (S)-2-Methylbutanoyl-CoA + CO2 + NADH + H+ (R03171, EC 1.2.1.25). Catalysed by dihydrolipoyl dehydrogenase: lpdA.
  4-Methyl-2-oxopentanoate => 3-Methylbutanoyl-CoA. 4-Methyl-2-oxopentanoate + CoA + NAD+ <=> 3-Methylbutanoyl-CoA + CO2 + NADH + H+ (R01651, EC 1.2.1.25). Catalysed by dihydrolipoyl dehydrogenase: lpdA.
